One subsystem of Prokaryote_Universal (emmamglass/reconstructor), a genome-scale metabolic model of an organism or community that the file does not name: 44 reactions.
The model file names no subsystems; reactions are grouped by the subsystem or pathway that their identifiers have in BiGG, VMH, KEGG or MetaCyc, so a group may be only a fragment of its pathway.

1. 3'-Phospho-5'-Adenylyl Sulfate 3'-Phosphohydrolase, EC 3.1.3.7
   H2O + 3-phosphoadenylylsulfate → Phosphate + APS  (cytosol)

2. ADP:sulfate adenylyltransferase, EC 2.7.7.5
   Phosphate + APS → ADP + Sulfate  (cytosol)

3. Sulfite:ferricytochrome-c oxidoreductase, EC 1.8.2.1
   H2O + Sulfite + 2 Cytochrome c3+ ⇌ Sulfate + 3 H+ + 2 Cytochrome c2+  (cytosol)

4. rxn40040_c
   5 H2O + 8 Cytochrome c3+ + H2S2O3 ⇌ 2 Sulfate + 11 H+ + 8 Cytochrome c2+  (cytosol)

5. hydrogen-sulfide:flavocytochrome c oxidoreductase, EC 1.8.2.3
   2 Cytochrome c3+ + H2S ⇌ H+ + S + 2 Cytochrome c2+  (cytosol)

6. Sulfur:oxygen oxidoreductase, EC 1.13.11.18
   H2O + O2 + S → H+ + Sulfite  (cytosol)

7. Sulfite:oxygen oxidoreductase, EC 1.8.3.1
   H2O + O2 + Sulfite → H2O2 + Sulfate + H+  (cytosol)

8. hydrogen-sulfide:NADP+ oxidoreductase, EC 1.8.1.2, 1.8.2.2
   3 H2O + 3 NADP + H2S ⇌ 3 NADPH + 3 H+ + Sulfite  (cytosol)

9. thiosulfate:cyanide sulfurtranserase, EC 2.8.1.1
   HCN + H2S2O3 ⇌ H+ + Sulfite + Thiocyanate  (cytosol)

10. Amp,Sulfite:Glutathione-Disulfide Oxidoreductase (Adenosine-5'-Phosphosulfate-Forming), EC 1.8.4.9
   AMP + H+ + Sulfite + Oxidized glutathione ⇌ 2 GSH + APS  (cytosol)

11. Adenylyl-Sulfate Reductase (Glutathione), EC 1.8.4.9
   AMP + H+ + Sulfite + Oxidized glutathione ⇌ 2 GSH + APS  (cytosol)

12. Amp,Sulfite:Glutathione-Disulfide Oxidoreductase (Adenosine-5'-Phosphosulfate-Forming), Mitochondria, EC 1.8.4.9
   AMP + H+ + Sulfite + Oxidized glutathione ⇌ 2 GSH + APS  (cytosol)

13. Adenylylsulfate sulfohydrolase, EC 3.6.2.1
   H2O + APS → AMP + Sulfate + 2 H+  (cytosol)

14. Amp,Sulfite:Acceptor Oxidoreductase (Adenosine-5'-Phosphosulfate-Forming), EC 1.8.99.2
   APS + FADH2 → FAD + AMP + H+ + Sulfite  (cytosol)

15. Adenosine 3',5'-Bisphosphate,Sulfite:Oxidized-Thioredoxin Oxidoreductase (3'-Phosphoadenosine-5'-Phosphosulfate -Forming), EC 1.8.4.8
   3-phosphoadenylylsulfate + trdrd ⇌ Adenosine 3-5-bisphosphate + H+ + Sulfite + trdox  (cytosol)

16. Phosphoadenylyl-Sulfate Reductase (Thioredoxin), EC 1.8.4.8
   3-phosphoadenylylsulfate + trdrd ⇌ Adenosine 3-5-bisphosphate + H+ + Sulfite + trdox  (cytosol)

17. alkanesulfonate, reduced-FMN:oxygen oxidoreductase, EC 1.14.14.5
   O2 + FMNH2 + Alkanesulfonate ⇌ H2O + FMN + Sulfite + RCHO  (cytosol)

18. rxn40080_c
   2 O2 + 2 FMNH2 + Dimethyl sulfone ⇌ 2 H2O + 2 FMN + Formaldehyde + H+ + methanesulfonate  (cytosol)

19. FMNH2-dependent monooxygenase (methanesulfonate), EC 1.14.14.34
   O2 + FMNH2 + methanesulfonate → H2O + FMN + Formaldehyde + Sulfite  (cytosol)

20. Hydrogen-sulfide:ferredoxin oxidoreductase, EC 1.8.7.1
   3 H2O + H2S + 6 Oxidizedferredoxin ⇌ 6 H+ + Sulfite + 6 Reducedferredoxin  (cytosol)

21. Sulfite oxidase, EC 1.8.3.1
   H2O + O2 + Sulfite → H2O2 + Sulfate + H+  (cytosol)

22. sulfite reductase (NADH)
   3 NADH + 3 H+ + Sulfite ⇌ 3 H2O + 3 NAD + H2S  (cytosol)

23. Methylated-Thiol:Coenzyme M Methyltransferase, EC 2.1.1.251
   MTTL + CoM ⇌ H+ + H2S + Methyl CoM  (cytosol)

24. Sulfite Reductase (Ferredoxin), EC 1.8.7.1
   6 H+ + Sulfite + 6 Reducedferredoxin ⇌ 3 H2O + H2S + 6 Oxidizedferredoxin  (cytosol)

25. rxn40038_c
   H2S2O3 + Menaquinol ⇌ H+ + Sulfite + H2S + mql7  (cytosol)

26. Sulfite oxidase, EC 1.8.3.1
   H2O + O2 + Sulfite → H2O2 + Sulfate + H+  (cytosol)

27. dimethyl sulfide:menaquinone oxidoreductase, EC 1.8.5.3
   H2O + Methyl sulfide + mql7 ⇌ DMSO + Menaquinol  (cytosol)

28. dimethylsulfone reductase, EC 1.8.1.17
   H2O + NAD + DMSO ⇌ NADH + H+ + Dimethyl sulfone  (cytosol)

29. dimethylsulfone reductase, EC 1.8.1.17
   H2O + NAD + DMSO ⇌ NADH + H+ + Dimethyl sulfone  (cytosol)

30. Methanesulfonate,Nadh:Oxygen Oxidoreductase, EC 1.14.13.111
   NADH + O2 + H+ + methanesulfonate → H2O + NAD + Formaldehyde + Sulfite  (cytosol)

31. Adenylyl-Sulfate Sulfohydrolase, EC 3.6.2.1
   H2O + APS → AMP + Sulfate + 2 H+  (cytosol)

32. Sulfate Adenylyltransferase (Adp), EC 2.7.7.5
   Phosphate + APS → ADP + Sulfate  (cytosol)

33. Adenylylsulfatase, EC 3.6.2.1
   H2O + APS → AMP + Sulfate + 2 H+  (cytosol)

34. sulfur:oxygen oxidoreductase (hydrogen-sulfide- and sulfite-forming), EC 1.13.11.55
   4 H2O + O2 + 4 S → 4 H+ + 2 Sulfite + 2 H2S  (cytosol)

35. L-Homocysteine Hydrogen-Sulfide-Lyase (Deaminating; 2-Oxobutanoate-Forming), EC 4.4.1.2
   H2O + Homocysteine → NH3 + H+ + 2-Oxobutyrate + H2S  (cytosol)

36. Trithionate thiosulfohydrolase, EC 3.12.1.1
   H2O + Trithionate → Sulfate + H+ + H2S2O3  (cytosol)

37. thiosulfate:6-decylubiquinone oxidoreductase, EC 1.8.5.2
   2 H2S2O3 + Decylubiquinone ⇌ Tetrathionate + Decylubiquinol  (cytosol)

38. Thiosulfate:dithioerythritol sulfurtransferase, EC 2.8.1.5
   H2S2O3 + DTE → H+ + Sulfite + H2S + Oxidized dithioerythritol  (cytosol)

39. Dimethylsulfoniopropionate Demthylase, EC 2.1.1.-, 2.1.1.269
   H+ + 5-Methyltetrahydrofolate + 3-Methylthiopropionate ⇌ Tetrahydrofolate + DMSP  (cytosol)

40. S,S-Dimethyl-beta-propiothetin dimethyl-sulfide-lyase, EC 4.4.1.3
   DMSP → H+ + Acrylate + Methyl sulfide  (cytosol)

41. dimethyl sulfide,NADH:oxygen oxidoreductase, EC 1.14.13.131
   NADH + O2 + H+ + Methyl sulfide → H2O + NAD + Formaldehyde + MTTL  (cytosol)

42. Methanethiol:oxygen oxidoreductase, EC 1.8.3.4
   H2O + O2 + MTTL → H2O2 + Formaldehyde + H+ + H2S  (cytosol)

43. Desulfhydrase, EC 4.4.1.3
   DMSP → H+ + Acrylate + Methyl sulfide  (cytosol)

44. 3'-Phospho-5'-Adenylyl Sulfate 3'-Phosphohydrolase, EC 3.1.3.7
   H2O + 3-phosphoadenylylsulfate → Phosphate + APS  (cytosol)

Subsystem: Sulfur metabolism